Galactose metabolism in Klebsiella pneumoniae subsp pneumoniae WGLW2
Subsystem of AGORA2 Klebsiella pneumoniae subsp pneumoniae WGLW2, a genome-scale metabolic model of Klebsiella pneumoniae subsp pneumoniae WGLW2, version 2.01. It holds 12 reactions and 25 genes.
Reactions are grouped by the subsystem they have in other AGORA2 strains.

reaction | equation | compartment | EC | gene rule | PMID
GAL6PI: galactose-6-phosphate isomerase | 6-Phospho-D-galactose <=> D-Tagatose 6-phosphate | cytoplasm | 5.3.1.26 | WP_004177424.1 or HMPREF1306_RS23485 | -
GALCTND: galactonate dehydratase | D-Galactonate => 2-Dehydro-3-deoxy-D-galactonate + Water | cytoplasm | 4.2.1.6 | HMPREF1306_RS03340 or HMPREF1306_RS03340 | -
DDGALK: 2-dehydro-3-deoxygalactonokinase | 2-Dehydro-3-deoxy-D-galactonate + ATP => 2-Dehydro-3-deoxy-D-galactonate 6-phosphate + ADP + proton | cytoplasm | 2.7.1.58 | HMPREF1306_RS24025 or HMPREF1306_RS03330 | -
DDPGALA: 2-dehydro-3-deoxy-6-phosphogalactonate aldolase | 2-Dehydro-3-deoxy-D-galactonate 6-phosphate <=> Glyceraldehyde 3-phosphate + Pyruvate | cytoplasm | 4.1.2.21 | HMPREF1306_RS03335 or HMPREF1306_RS24020 or HMPREF1306_RS06440 | -
KLGH: 3-Ketolactose galactohydrolase | 3-Ketolactose + Water <=> 3-Keto-beta-D-galactose + beta D-glucose | cytoplasm | - | WP_004177241.1 or HMPREF1306_RS24900 or HMPREF1306_RS15635 or HMPREF1306_RS21640 or WP_004178355.1 or HMPREF1306_RS00080 | -
LACZ: b-galactosidase | Water + Lactose => D-Galactose + D-glucose | cytoplasm | 3.2.1.23 | HMPREF1306_RS15635 or WP_004177241.1 or HMPREF1306_RS21640 or HMPREF1306_RS24900 or HMPREF1306_RS00080 or WP_004178355.1 or HMPREF1306_RS00080 or WP_004178355.1 or WP_004177241.1 or HMPREF1306_RS24900 or HMPREF1306_RS15635 or HMPREF1306_RS21640 | -
GALK: Galactokinase | ATP + D-Galactose => ADP + D-galactopyranose 1-phosphate + proton | cytoplasm | 2.7.1.6 | WP_004179071.1 or HMPREF1306_RS19685 | -
GALT: Galactose-1-Phosphate Uridylyltransferase | D-galactopyranose 1-phosphate + proton + UTP <=> Diphosphate + UDP-D-galactose(2-) | cytoplasm | 2.7.7.10, 2.7.7.64 | WP_002895147.1 or HMPREF1306_RS19680 | -
UDPG4E: UDPglucose 4-Epimerase | UDPglucose <=> UDP-D-galactose(2-) | cytoplasm | 5.1.3.2 | HMPREF1306_RS19675 or WP_002895150.1 | -
UGLT: UDPglucose-Hexose-1-Phosphate Uridylyltransferase | D-galactopyranose 1-phosphate + UDPglucose <=> D-Glucose 1-phosphate + UDP-D-galactose(2-) | cytoplasm | 2.7.7.12 | - | -
GALU: UTP-Glucose-1-Phosphate Uridylyltransferase | D-Glucose 1-phosphate + proton + UTP <=> Diphosphate + UDPglucose | cytoplasm | 2.7.7.9 | HMPREF1306_RS12535 or HMPREF1306_RS11065 or WP_001055540.1 or WP_002910105.1 | -
LHAH: 1,4-Lactone hydroxyacylhydrolase | 1,4-Lactone + Water <=> 4-Hydroxyacid + proton | cytoplasm | - | WP_002889433.1 | -